Arginine and proline metabolism in Escherichia coli str. K-12 substr. MG1655
Subsystem of automatically_merged_tiny (Porthmeus/MeMoMe), a genome-scale metabolic model of Escherichia coli str. K-12 substr. MG1655. It holds 4 reactions and 8 genes.

1. acetylornithine transaminase, EC 2.6.1.11
   N(2)-acetyl-L-ornithine + 2-Oxoglutarate ⇌ 2-acetamido-5-oxopentanoate + L-glutamate(1-)  (cytosol)
   Genes: 511145.12.peg.1358 or 511145.12.peg.1820 or 511145.12.peg.2754 or 511145.12.peg.3453

2. ornithine transacetylase, EC 2.3.1.35
   N(2)-acetyl-L-ornithine + L-glutamate(1-) ⇌ N-acetyl-L-glutamate(2-) + Ornithine  (cytosol)
   Genes: 511145.12.peg.4078

3. acetylglutamate kinase, EC 2.7.2.8
   N-acetyl-L-glutamate(2-) + ATP → N-acetyl-L-gamma-glutamyl phosphate(3-) + ADP  (cytosol)
   Genes: 511145.12.peg.4080

4. Carbamate kinase
   ATP + CO2 + Ammonium → ADP + Carbamoyl phosphate + 2 H+  (cytosol)
   Genes: 511145.12.peg.330 or 511145.12.peg.542